# De Novo Triacylglycerol Biosynthesis TG(24:1(15Z)/18:1(9Z)/22:2(13Z,16Z)) (PW174375)

Organism: Rattus norvegicus
Category: Metabolic
Propagated by homology from PW024786

## Description
A triglyceride (TG, triacylglycerol, TAG, or triacylglyceride) is an ester derived from glycerol and three fatty acids. Triglycerides are the main constituents of body fat in humans and other animals, as well as vegetable fat. They are also present in the blood to enable the bidirectional transference of adipose fat and blood glucose from the liver, and are a major component of human skin oils. (Wikipedia) De novo biosynthesis of triglycerides is also known as the phosphatidic acid pathway, and it is mainly associated with the liver and adipose tissue. All membrane-localized enzymes are coloured dark green in the image. First, dihydroxyacetone phosphate (or glycerone phosphate) from glycolysis is used by the cytosolic enzyme glycerol-3-phosphate dehydrogenase [NAD(+)] to synthesize sn-glycerol 3-phosphate. Second, the mitochondrial outer membrane enzyme glycerol-3-phosphate acyltransferase esterifies an acyl-group to the sn-1 position of sn-glycerol 3-phosphate to form 1-acyl-sn-glycerol 3-phosphate (lysophosphatidic acid or LPA). The next three steps are localized to the endoplasmic reticulum membrane. The enzyme 1-acyl-sn-glycerol-3-phosphate acyltransferase converts LPA into phosphatidic acid (1,2-diacyl-sn-glycerol 3-phosphate) by esterifying an acyl-group to the sn-2 position of the glycerol backbone. Next, magnesium-dependent phosphatidate phosphatase catalyzes the conversion of phosphatidic acid into diacylglycerol. Last, the enzyme diacylglycerol O-acyltransferase synthesizes triacylglycerol from diacylglycerol and a fatty acyl-CoA.

## Reactions among these elements
1. Dihydroxyacetone phosphate + NADH => Glycerol 3-phosphate + NAD; catalysed by Glycerol-3-phosphate dehydrogenase [NAD(+)], cytoplasmic
2. Nervonoyl-CoA + Glycerol 3-phosphate => Coenzyme A + LysoPA(24:1(15Z)/0:0); catalysed by Glycerol-3-phosphate acyltransferase (Gpat2)
3. LysoPA(24:1(15Z)/0:0) + Oleoyl-CoA => Coenzyme A + PA(24:1(15Z)/18:1(9Z)); catalysed by 1-Acyl-sn-glycerol-3-phosphate acyltransferase
4. PA(24:1(15Z)/18:1(9Z)) + Water => DG(24:1(15Z)/18:1(9Z)/0:0) + Phosphate; catalysed by Phosphatidate phosphatase
5. DG(24:1(15Z)/18:1(9Z)/0:0) + Docosadienoyl-CoA => TG(24:1(15Z)/18:1(9Z)/22:2(13Z,16Z)) + Coenzyme A; catalysed by Diacylglycerol O-acyltransferase

## Proteins
Glycerol-3-phosphate dehydrogenase [NAD(+)], cytoplasmic (Gpd1, Q5I0F4)

## Metabolites
Coenzyme A; DG(24:1(15Z)/18:1(9Z)/0:0); Dihydroxyacetone phosphate; Docosadienoyl-CoA; Glycerol 3-phosphate; Hydrogen Ion; LysoPA(24:1(15Z)/0:0); NAD; NADH; Nervonoyl-CoA; Oleoyl-CoA; PA(24:1(15Z)/18:1(9Z)); Phosphate; TG(24:1(15Z)/18:1(9Z)/22:2(13Z,16Z)); Water